# O-Antigen nucleotide sugar biosynthesis - Synechococcus sp. WH 8101
KEGG pathway synu00541
Organism: Synechococcus sp. WH 8101 (Prokaryotes > Bacteria > Cyanobacteriota > Synechococcus)
Derived from the reference map by orthology, which does not show that the pathway is active here.
Only part of this genome's gene assignments is listed here.
Class: Metabolism > Glycan biosynthesis and metabolism

[CMP-KDO biosynthesis, ribulose-5P => CMP-KDO (module M00063, complete in this genome)]
1) D-Ribulose 5-phosphate <=> D-Arabinose 5-phosphate. Reaction R01530.
2) D-Arabinose 5-phosphate => 3-Deoxy-D-manno-octulosonate 8-phosphate. 3-Deoxy-D-manno-octulosonate 8-phosphate + Orthophosphate <=> Phosphoenolpyruvate + D-Arabinose 5-phosphate + H2O (R03254, EC 2.5.1.55). Catalysed by 2-dehydro-3-deoxyphosphooctonate aldolase (KDO 8-P synthase): SynWH8101_0199.
3) 3-Deoxy-D-manno-octulosonate 8-phosphate => 3-Deoxy-D-manno-octulosonate. 3-Deoxy-D-manno-octulosonate 8-phosphate + H2O <=> 3-Deoxy-D-manno-octulosonate + Orthophosphate (R03350, EC 3.1.3.45). Catalysed by 3-deoxy-D-manno-octulosonate 8-phosphate phosphatase (KDO 8-P phosphatase): SynWH8101_0203.
4) 3-Deoxy-D-manno-octulosonate => CMP-3-deoxy-D-manno-octulosonate. Reaction R03351.

[Further reactions]
D-Mannose 1-phosphate <=> GDP-mannose. GTP + D-Mannose 1-phosphate <=> Diphosphate + GDP-mannose (R00885, EC 2.7.7.13). Catalysed by mannose-1-phosphate guanylyltransferase / mannose-6-phosphate isomerase: SynWH8101_0161.
N-Acetyl-alpha-D-glucosamine 1-phosphate => UDP-N-acetyl-alpha-D-glucosamine. UTP + N-Acetyl-alpha-D-glucosamine 1-phosphate <=> Diphosphate + UDP-N-acetyl-alpha-D-glucosamine (R00416, EC 2.7.7.23). Catalysed by bifunctional UDP-N-acetylglucosamine pyrophosphorylase / glucosamine-1-phosphate N-acetyltransferase: SynWH8101_1708.

[Modules complete in this genome]
CMP-KDO biosynthesis, ribulose-5P => CMP-KDO (M00063)
